One subsystem of AGORA2 Staphylococcus aureus subsp aureus 21331, a genome-scale metabolic model of Staphylococcus aureus subsp aureus 21331, version 2.01: 161 reactions and 22 genes (part 2 of 2).

82. isotetradecanoyl-CDPdiacylglycerolsn-glycerol-3-phosphate 3-phosphatidyltransferase, EC 2.7.8.5
   CDP-1,2-diisotetradecanoylglycerol (12-methyl-tridecanoyl, iso-C14) + Glycerol 3-phosphate -> CMP + H+ + Phosphatidylglycerophosphate (12-methyltridecanoyl, iso-C14)  (cytosol)
   Genes: SA21331_RS05045
   MetaNetX MNXR28718

83. isopentadecanoyl-glycerol-3-phosphate O-acyltransferase, EC 2.3.1.15
   Glycerol 3-phosphate + H+ + fa3coa,Iso-C15:0 CoA Isopentadecanoyl-CoA -> 1-isopentadecanoyl-sn-glycerol 3-phosphate (13-methyl-tetradecanoyl, iso-C15) + CoA  (cytosol)
   Genes: SA21331_RS05310 and SA21331_RS09385
   MetaNetX MNXR28665

84. isopentadecanoyl-1-acylglycerol-3-phosphate O-acyltransferase, EC 2.3.1.51
   1-isopentadecanoyl-sn-glycerol 3-phosphate (13-methyl-tetradecanoyl, iso-C15) + fa3coa,Iso-C15:0 CoA Isopentadecanoyl-CoA -> CoA + H+ + 1,2-diisopentadecanoyl-sn-glycerol 3-phosphate (13-methyl-tetradecanoyl, iso-C15)  (cytosol)
   Genes: SA21331_RS07435
   MetaNetX MNXR28674

85. isopentadecanoyl-phosphatidate cytidylyltransferase, EC 2.7.7.41
   CTP + H+ + 1,2-diisopentadecanoyl-sn-glycerol 3-phosphate (13-methyl-tetradecanoyl, iso-C15) -> CDP-1,2-diisopentadecanoylglycerol (13-methyl-tetradecanoyl, iso-C15) + Diphosphate  (cytosol)
   Genes: SA21331_RS05155
   MetaNetX MNXR80504

86. isopentadecanoyl-CDPdiacylglycerolsn-glycerol-3-phosphate 3-phosphatidyltransferase, EC 2.7.8.5
   CDP-1,2-diisopentadecanoylglycerol (13-methyl-tetradecanoyl, iso-C15) + Glycerol 3-phosphate -> CMP + H+ + Phosphatidylglycerophosphate (13-methyltetradecanoyl, iso-C15)  (cytosol)
   Genes: SA21331_RS05045
   MetaNetX MNXR28719

87. isohexadecanoyl-glycerol-3-phosphate O-acyltransferase, EC 2.3.1.15
   Glycerol 3-phosphate + H+ + fa6coa,Iso-C16:0 CoA Isohexadecanoyl-CoA -> 1-isohexadecanoyl-sn-glycerol 3-phosphate (14-methyl-pentadecanoyl, iso-C16) + CoA  (cytosol)
   Genes: SA21331_RS05310 and SA21331_RS09385
   MetaNetX MNXR28667

88. isohexadecanoyl-1-acylglycerol-3-phosphate O-acyltransferase, EC 2.3.1.51
   1-isohexadecanoyl-sn-glycerol 3-phosphate (14-methyl-pentadecanoyl, iso-C16) + fa6coa,Iso-C16:0 CoA Isohexadecanoyl-CoA -> CoA + H+ + 1,2-diisohexadecanoyl-sn-glycerol 3-phosphate (14-methyl-pentadecanoyl, iso-C16)  (cytosol)
   Genes: SA21331_RS07435
   MetaNetX MNXR28676

89. isohexadecanoyl-phosphatidate cytidylyltransferase, EC 2.7.7.41
   CTP + H+ + 1,2-diisohexadecanoyl-sn-glycerol 3-phosphate (14-methyl-pentadecanoyl, iso-C16) -> CDP-1,2-diisohexadecanoylglycerol (14-methyl-pentadecanoyl, iso-C16) + Diphosphate  (cytosol)
   Genes: SA21331_RS05155
   MetaNetX MNXR80506

90. isohexadecanoyl-CDPdiacylglycerolsn-glycerol-3-phosphate 3-phosphatidyltransferase, EC 2.7.8.5
   CDP-1,2-diisohexadecanoylglycerol (14-methyl-pentadecanoyl, iso-C16) + Glycerol 3-phosphate -> CMP + H+ + Phosphatidylglycerophosphate (14-methylpentadecanoyl, iso-C16)  (cytosol)
   Genes: SA21331_RS05045
   MetaNetX MNXR28721

91. isoheptadecanoyl-glycerol-3-phosphate O-acyltransferase, EC 2.3.1.15
   Glycerol 3-phosphate + fa11coa, Iso-C17:0 CoA Isoheptadecanoyl-CoA -> 1-isoheptadecanoyl-sn-glycerol 3-phosphate (15-methyl-hexadecanoyl, iso-C17) + CoA  (cytosol)
   Genes: SA21331_RS05310 and SA21331_RS09385
   MetaNetX MNXR28662

92. isoheptadecanoyl-1-acylglycerol-3-phosphate O-acyltransferase, EC 2.3.1.51
   1-isoheptadecanoyl-sn-glycerol 3-phosphate (15-methyl-hexadecanoyl, iso-C17) + fa11coa, Iso-C17:0 CoA Isoheptadecanoyl-CoA -> CoA + 1,2-diisoheptadecanoyl-sn-glycerol 3-phosphate (15-methyl-hexadecanoyl, iso-C17)  (cytosol)
   Genes: SA21331_RS07435
   MetaNetX MNXR28672

93. isoheptadecanoyl-phosphatidate cytidylyltransferase, EC 2.7.7.41
   CTP + H+ + 1,2-diisoheptadecanoyl-sn-glycerol 3-phosphate (15-methyl-hexadecanoyl, iso-C17) -> CDP-1,2-diisoheptadecanoylglycerol (15-methyl-hexadecanoyl, iso-C17) + Diphosphate  (cytosol)
   Genes: SA21331_RS05155
   MetaNetX MNXR80501

94. isoheptadecanoyl-CDPdiacylglycerolsn-glycerol-3-phosphate 3-phosphatidyltransferase, EC 2.7.8.5
   CDP-1,2-diisoheptadecanoylglycerol (15-methyl-hexadecanoyl, iso-C17) + Glycerol 3-phosphate -> CMP + H+ + Phosphatidylglycerophosphate (15-methyl-hexadecanoyl, iso-C17)  (cytosol)
   Genes: SA21331_RS05045
   MetaNetX MNXR28716

95. isoheptadecanoyl-Phosphatidylglycerophosphate phosphohydrolase, EC 3.1.3.27
   H2O + Phosphatidylglycerophosphate (15-methyl-hexadecanoyl, iso-C17) -> Phosphatidylglycerol (15-methyl-hexadecanoyl, iso-C17) + phosphate  (cytosol)
   MetaNetX MNXR28722

96. isoheptadecanoyl-CDPdiacylglycerol-serine O-phosphatidyltransferase, EC 2.7.8.8
   CDP-1,2-diisoheptadecanoylglycerol (15-methyl-hexadecanoyl, iso-C17) + L-serine -> CMP + H+ + Phosphatidylserine (15-methyl-hexadecanoyl, iso-C17)  (cytosol)
   MetaNetX MNXR28683

97. isoheptadecanoyl-phosphatidylserine decarboxylase, EC 4.1.1.65
   H+ + Phosphatidylserine (15-methyl-hexadecanoyl, iso-C17) -> CO2 + Phosphatidylethanolamine (15-methyl-hexadecanoyl, iso-C17)  (cytosol)
   MetaNetX MNXR28689

98. isoheptadecanoyl-phosphatidic acid phosphatase, EC 3.1.3.4
   H2O + 1,2-diisoheptadecanoyl-sn-glycerol 3-phosphate (15-methyl-hexadecanoyl, iso-C17) -> 1,2-Diisoheptadecanoyl-sn-glycerol + phosphate  (cytosol)
   MetaNetX MNXR28695

99. isoheptadecanoyl-Diacylglycerol kinase, EC 2.7.1.107
   1,2-Diisoheptadecanoyl-sn-glycerol + ATP -> ADP + H+ + 1,2-diisoheptadecanoyl-sn-glycerol 3-phosphate (15-methyl-hexadecanoyl, iso-C17)  (cytosol)
   Genes: SA21331_RS06715
   MetaNetX MNXR28710

100. glycerol-3-phosphate cytidylyltransferase, EC 2.7.7.39
   CTP + Glycerol 3-phosphate + H+ -> CDPglycerol + Diphosphate  (cytosol)
   Genes: SA21331_RS10315
   MetaNetX MNXR99874

101. Glycerol-3-Phosphate Dehydrogenase (NAD), EC 1.1.1.94
   Glycerol 3-phosphate + NAD+ <-> Dihydroxyacetone phosphate + H+ + NADH  (cytosol)
   Genes: SA21331_RS08335
   MetaNetX MNXR2438

102. Alkaline Phosphatase, EC 3.1.3.1
   Dihydroxyacetone phosphate + H2O -> glycerone + phosphate  (cytosol)
   Genes: SA21331_RS16220
   MetaNetX MNXR662

103. glycerol-3-phosphate dehydrogenase (NADP), EC 1.1.1.94
   Glycerol 3-phosphate + NADP+ -> Dihydroxyacetone phosphate + H+ + NADPH  (cytosol)
   Genes: SA21331_RS08335
   Rhea 11099; KEGG R00844; MetaNetX MNXR99877

104. glycerol-3-phosphate dehydrogenase (ubiquinone-8), EC 1.1.99.5
   Glycerol 3-phosphate + Ubiquinone-8 -> Dihydroxyacetone phosphate + Ubiquinol-8  (cytosol)
   Genes: SA21331_RS09135
   MetaNetX MNXR69074

105. glycerol-3-phosphate dehydrogenase (menaquinone-8), EC 1.1.99.5
   Glycerol 3-phosphate + Menaquinone 8 -> Dihydroxyacetone phosphate + Menaquinol 8  (cytosol)
   Genes: SA21331_RS09135
   MetaNetX MNXR26706

106. glycerol-3-phosphate dehydrogenase (demethylmenaquinone-8), EC 1.1.99.5
   2-Demethylmenaquinone 8 + Glycerol 3-phosphate -> 2-Demethylmenaquinol 8 + Dihydroxyacetone phosphate  (cytosol)
   Genes: SA21331_RS09135
   MetaNetX MNXR69075

107. glycerol 3 phosphate dehydrogenase FAD irreversible
   FAD + Glycerol 3-phosphate -> Dihydroxyacetone phosphate + FADH2  (cytosol)
   Genes: SA21331_RS09135

108. Phosphatidylserine syntase (n-C18:0), EC 2.7.8.8
   CDP-1,2-dioctadecanoylglycerol + L-serine -> CMP + H+ + phosphatidylserine (dioctadecanoyl, n-C18:0)  (cytosol)
   MetaNetX MNXR69817

109. Phosphatidylserine decarboxylase (n-C18:0), EC 4.1.1.65
   H+ + phosphatidylserine (dioctadecanoyl, n-C18:0) -> CO2 + phosphatidylethanolamine (dioctadecanoyl, n-C18:0)  (cytosol)
   MetaNetX MNXR69806

110. anteisopentadecanoyl-UDP-glucosyltransferase (monoglucosyl)
   1,2-Dianteisopentadecanoyl-sn-glycerol + UDPglucose <-> H+ + Monoglucosyl-1,2 dianteisopentadecanoylglycerol + UDP  (cytosol)
   Genes: SA21331_RS15280
   MetaNetX MNXR80532

111. anteisopentadecanoyl-UDP-glucosyltransferase (diglucosyl)
   Monoglucosyl-1,2 dianteisopentadecanoylglycerol + UDPglucose <-> Diglucosyl-1,2 dianteisopentadecanoylglycerol + H+ + UDP  (cytosol)
   Genes: SA21331_RS15280
   MetaNetX MNXR80523

112. apolipoprotein N acyl transferase, EC 2.3.1.-
   Acetyl-CoA + H2O + 2,3,4,5-Tetrahydrodipicolinate <-> N Acetyl L 2 amino 6 oxopimelate + CoA  (cytosol)
   Genes: 904766.3.451.peg
   MetaNetX MNXR7835

113. 6-carboxyhexanoate-CoA ligase, EC 6.2.1.14
   ATP + CoA + Pimelate -> AMP + Pimeloyl-CoA + Diphosphate  (cytosol)
   MetaNetX MNXR1141

114. diacylglycerol kinase (n-C12:0), EC 2.7.1.107
   1,2-Diacyl-sn-glycerol (didodecanoyl, n-C12:0) + ATP -> ADP + H+ + 1,2-didodecanoyl-sn-glycerol 3-phosphate  (cytosol)
   Genes: SA21331_RS06715
   MetaNetX MNXR94179

115. diacylglycerol kinase (n-C14:0), EC 2.7.1.107
   1,2-Diacyl-sn-glycerol (ditetradecanoyl, n-C14:0) + ATP -> ADP + H+ + 1,2-ditetradecanoyl-sn-glycerol 3-phosphate  (cytosol)
   Genes: SA21331_RS06715
   MetaNetX MNXR94180

116. diacylglycerol kinase (n-C14:1), EC 2.7.1.107
   1,2-Diacyl-sn-glycerol (ditetradec-7-enoyl, n-C14:1) + ATP -> ADP + H+ + 1,2-ditetradec-7-enoyl-sn-glycerol 3-phosphate  (cytosol)
   Genes: SA21331_RS06715
   MetaNetX MNXR94181

117. diacylglycerol kinase (n-C16:0), EC 2.7.1.107
   1,2-Diacyl-sn-glycerol (dihexadecanoyl, n-C16:0) + ATP -> ADP + H+ + 1,2-dihexadecanoyl-sn-glycerol 3-phosphate  (cytosol)
   Genes: SA21331_RS06715
   MetaNetX MNXR82117

118. diacylglycerol kinase (n-C16:1), EC 2.7.1.107
   1,2-Diacyl-sn-glycerol (dihexadec-9-enoyl, n-C16:1) + ATP -> ADP + H+ + 1,2-dihexadec-9-enoyl-sn-glycerol 3-phosphate  (cytosol)
   Genes: SA21331_RS06715
   MetaNetX MNXR94182

119. diacylglycerol kinase (n-C18:1), EC 2.7.1.107
   1,2-Diacyl-sn-glycerol (dioctadec-11-enoyl, n-C18:1) + ATP -> ADP + H+ + 1,2-dioctadec-11-enoyl-sn-glycerol 3-phosphate  (cytosol)
   Genes: SA21331_RS06715
   MetaNetX MNXR94184

120. Glycerophosphodiester Phosphodiesterase (Glycerophosphocholine), EC 3.1.4.2, 3.1.4.46
   sn-Glycero-3-phosphocholine + H2O -> Choline + Glycerol 3-phosphate + H+  (cytosol)
   Genes: (SA21331_RS05840 or SA21331_RS07405) or (SA21331_RS12910 or SA21331_RS11670)
   Rhea 16064; KEGG R01030; MetaNetX MNXR100410

121. anteisopentadecanoyl-Diacylglycerol kinase, EC 2.7.1.107
   1,2-Dianteisopentadecanoyl-sn-glycerol + ATP -> ADP + H+ + 1,2-dianteisopentadecanoyl-sn-glycerol 3-phosphate (12-methyl-tetradecanoyl, anteiso-C15)  (cytosol)
   Genes: SA21331_RS06715
   MetaNetX MNXR28714

122. isohexadecanoyl-Diacylglycerol kinase, EC 2.7.1.107
   1,2-Diisohexadecanoyl-sn-glycerol + ATP -> ADP + H+ + 1,2-diisohexadecanoyl-sn-glycerol 3-phosphate (14-methyl-pentadecanoyl, iso-C16)  (cytosol)
   Genes: SA21331_RS06715
   MetaNetX MNXR28715

123. isopentadecanoyl-Diacylglycerol kinase, EC 2.7.1.107
   1,2-Diisopentadecanoyl-sn-glycerol + ATP -> ADP + H+ + 1,2-diisopentadecanoyl-sn-glycerol 3-phosphate (13-methyl-tetradecanoyl, iso-C15)  (cytosol)
   Genes: SA21331_RS06715
   MetaNetX MNXR28713

124. isotetradecanoyl-Diacylglycerol kinase, EC 2.7.1.107
   1,2-Diisotetradecanoyl-sn-glycerol + ATP -> ADP + H+ + 1,2-diisotetradecanoyl-sn-glycerol 3-phosphate (12-methyl-tridecanoyl, iso-C14)  (cytosol)
   Genes: SA21331_RS06715
   MetaNetX MNXR28712

125. Lysophospholipase L1 (2-acylglycerophosphoethanolamine, n-C12:0), EC 3.1.1.5
   1-Acyl-sn-glycero-3-phosphoethanolamine (n-C12:0) + H2O -> laurate + sn-Glycero-3-phosphoethanolamine + H+  (cytosol)
   Genes: SA21331_RS09140 or SA21331_RS07620
   MetaNetX MNXR94194

126. Glycerophosphodiester phosphodiesterase (Glycerophosphoethanolamine), EC 3.1.4.46
   sn-Glycero-3-phosphoethanolamine + H2O -> Ethanolamine + Glycerol 3-phosphate + H+  (cytosol)
   Genes: (SA21331_RS07405 or SA21331_RS05840) or (SA21331_RS12910 or SA21331_RS11670)
   MetaNetX MNXR2803

127. Lysophospholipase L1 (2-acylglycerophosphoethanolamine, n-C14:0), EC 3.1.1.5
   1-Acyl-sn-glycero-3-phosphoethanolamine (n-C14:0) + H2O -> sn-Glycero-3-phosphoethanolamine + H+ + tetradecanoate (n-C14:0)  (cytosol)
   Genes: SA21331_RS07620 or SA21331_RS09140
   MetaNetX MNXR3277

128. Lysophospholipase L1 (2-acylglycerophosphoethanolamine, n-C14:1), EC 3.1.1.5
   1-Acyl-sn-glycero-3-phosphoethanolamine (n-C14:1) + H2O -> sn-Glycero-3-phosphoethanolamine + H+ + tetradecenoate (n-C14:1)  (cytosol)
   Genes: SA21331_RS07620 or SA21331_RS09140
   MetaNetX MNXR94195

129. Lysophospholipase L1 (2-acylglycerophosphoethanolamine, n-C16:0), EC 3.1.1.5
   1-Acyl-sn-glycero-3-phosphoethanolamine (n-C16:0) + H2O -> sn-Glycero-3-phosphoethanolamine + H+ + Hexadecanoate (n-C16:0)  (cytosol)
   Genes: SA21331_RS09140 or SA21331_RS07620
   MetaNetX MNXR3279

130. Lysophospholipase L1 (2-acylglycerophosphoethanolamine, n-C16:1), EC 3.1.1.5
   1-Acyl-sn-glycero-3-phosphoethanolamine (n-C16:1) + H2O -> sn-Glycero-3-phosphoethanolamine + H+ + Hexadecenoate (n-C16:1)  (cytosol)
   Genes: SA21331_RS07620 or SA21331_RS09140
   MetaNetX MNXR94196

131. Lysophospholipase L1 (2-acylglycerophosphoethanolamine, n-C18:0), EC 3.1.1.5
   1-Acyl-sn-glycero-3-phosphoethanolamine (n-C18:0) + H2O -> sn-Glycero-3-phosphoethanolamine + H+ + octadecanoate (n-C18:0)  (cytosol)
   Genes: SA21331_RS07620 or SA21331_RS09140
   MetaNetX MNXR80382

132. Lysophospholipase L1 (2-acylglycerophosphoethanolamine, n-C18:1), EC 3.1.1.5
   1-Acyl-sn-glycero-3-phosphoethanolamine (n-C18:1) + H2O -> sn-Glycero-3-phosphoethanolamine + H+ + octadecenoate (n-C18:1)  (cytosol)
   Genes: SA21331_RS09140 or SA21331_RS07620
   MetaNetX MNXR80383

133. Lysophospholipase L1 (2-acylglycerophosphoglycerol, n-C12:0), EC 3.1.1.5
   1-Acyl-sn-glycero-3-phosphoglycerol (n-C12:0) + H2O -> laurate + Glycerophosphoglycerol + H+  (cytosol)
   Genes: SA21331_RS07620 or SA21331_RS09140
   MetaNetX MNXR94197

134. Glycerophosphodiester phosphodiesterase (Glycerophosphoglycerol), EC 3.1.4.46
   Glycerophosphoglycerol + H2O -> Glycerol 3-phosphate + Glycerol + H+  (cytosol)
   Genes: (SA21331_RS05840 or SA21331_RS07405) or (SA21331_RS12910 or SA21331_RS11670)
   MetaNetX MNXR69183

135. Lysophospholipase L1 (2-acylglycerophosphoglycerol, n-C14:0), EC 3.1.1.5
   1-Acyl-sn-glycero-3-phosphoglycerol (n-C14:0) + H2O -> Glycerophosphoglycerol + H+ + tetradecanoate (n-C14:0)  (cytosol)
   Genes: SA21331_RS09140 or SA21331_RS07620
   MetaNetX MNXR94198

136. Lysophospholipase L1 (2-acylglycerophosphoglycerol, n-C14:1), EC 3.1.1.5
   1-Acyl-sn-glycero-3-phosphoglycerol (n-C14:1) + H2O -> Glycerophosphoglycerol + H+ + tetradecenoate (n-C14:1)  (cytosol)
   Genes: SA21331_RS09140 or SA21331_RS07620
   MetaNetX MNXR94199

137. Lysophospholipase L1 (2-acylglycerophosphoglycerol, n-C16:0), EC 3.1.1.5
   1-Acyl-sn-glycero-3-phosphoglycerol (n-C16:0) + H2O -> Glycerophosphoglycerol + H+ + Hexadecanoate (n-C16:0)  (cytosol)
   Genes: SA21331_RS07620 or SA21331_RS09140
   MetaNetX MNXR94200

138. Lysophospholipase L1 (2-acylglycerophosphoglycerol, n-C16:1), EC 3.1.1.5
   1-Acyl-sn-glycero-3-phosphoglycerol (n-C16:1) + H2O -> Glycerophosphoglycerol + H+ + Hexadecenoate (n-C16:1)  (cytosol)
   Genes: SA21331_RS07620 or SA21331_RS09140
   MetaNetX MNXR94201

139. Lysophospholipase L1 (2-acylglycerophosphoglycerol, n-C18:0), EC 3.1.1.5
   1-Acyl-sn-glycero-3-phosphoglycerol (n-C18:0) + H2O -> Glycerophosphoglycerol + H+ + octadecanoate (n-C18:0)  (cytosol)
   Genes: SA21331_RS09140 or SA21331_RS07620
   MetaNetX MNXR94202

140. Lysophospholipase L1 (2-acylglycerophosphoglycerol, n-C18:1), EC 3.1.1.5
   1-Acyl-sn-glycero-3-phosphoglycerol (n-C18:1) + H2O -> Glycerophosphoglycerol + H+ + octadecenoate (n-C18:1)  (cytosol)
   Genes: SA21331_RS07620 or SA21331_RS09140
   MetaNetX MNXR69346

141. Lysophospholipase L2 (2-acylglycerophosphotidate, n-C12:0), EC 3.1.1.5
   2-dodecanoyl-sn-glycerol 3-phosphate + H2O -> laurate + Glycerol 3-phosphate + 2 H+  (cytosol)
   Genes: SA21331_RS09140 or SA21331_RS07620
   MetaNetX MNXR69347

142. Lysophospholipase L2 (2-acylglycerophosphotidate, n-C14:0), EC 3.1.1.5
   2-tetradecanoyl-sn-glycerol 3-phosphate + H2O -> Glycerol 3-phosphate + 2 H+ + tetradecanoate (n-C14:0)  (cytosol)
   Genes: SA21331_RS09140 or SA21331_RS07620
   MetaNetX MNXR69348

143. Lysophospholipase L2 (2-acylglycerophosphotidate, n-C14:1), EC 3.1.1.5
   2-tetradec-7-enoyl-sn-glycerol 3-phosphate + H2O -> Glycerol 3-phosphate + 2 H+ + tetradecenoate (n-C14:1)  (cytosol)
   Genes: SA21331_RS07620 or SA21331_RS09140
   MetaNetX MNXR69349

144. Lysophospholipase L2 (2-acylglycerophosphotidate, n-C16:0), EC 3.1.1.5
   2-hexadecanoyl-sn-glycerol 3-phosphate + H2O -> Glycerol 3-phosphate + 2 H+ + Hexadecanoate (n-C16:0)  (cytosol)
   Genes: SA21331_RS07620 or SA21331_RS09140
   MetaNetX MNXR83224

145. Lysophospholipase L2 (2-acylglycerophosphotidate, n-C16:1), EC 3.1.1.5
   2-hexadec-9-enoyl-sn-glycerol 3-phosphate + H2O -> Glycerol 3-phosphate + 2 H+ + Hexadecenoate (n-C16:1)  (cytosol)
   Genes: SA21331_RS07620 or SA21331_RS09140
   MetaNetX MNXR80385

146. Lysophospholipase L2 (2-acylglycerophosphotidate, n-C18:0), EC 3.1.1.5
   2-octadecanoyl-sn-glycerol 3-phosphate + H2O -> Glycerol 3-phosphate + 2 H+ + octadecanoate (n-C18:0)  (cytosol)
   Genes: SA21331_RS09140 or SA21331_RS07620
   MetaNetX MNXR83225

147. Lysophospholipase L2 (2-acylglycerophosphotidate, n-C18:1), EC 3.1.1.5
   2-octadec-11-enoyl-sn-glycerol 3-phosphate + H2O -> Glycerol 3-phosphate + 2 H+ + octadecenoate (n-C18:1)  (cytosol)
   Genes: SA21331_RS09140 or SA21331_RS07620
   MetaNetX MNXR69352

148. Lysophospholipase L2 (2-acylglycerophosphoethanolamine, n-C12:0), EC 3.1.1.5
   2-Acyl-sn-glycero-3-phosphoethanolamine (n-C12:0) + H2O -> laurate + sn-Glycero-3-phosphoethanolamine + H+  (cytosol)
   Genes: SA21331_RS07620 or SA21331_RS09140
   MetaNetX MNXR94217

149. Lysophospholipase L2 (2-acylglycerophosphoethanolamine, n-C14:0), EC 3.1.1.5
   2-Acyl-sn-glycero-3-phosphoethanolamine (n-C14:0) + H2O -> sn-Glycero-3-phosphoethanolamine + H+ + tetradecanoate (n-C14:0)  (cytosol)
   Genes: SA21331_RS09140 or SA21331_RS07620
   MetaNetX MNXR3312

150. Lysophospholipase L2 (2-acylglycerophosphoethanolamine, n-C14:1), EC 3.1.1.5
   2-Acyl-sn-glycero-3-phosphoethanolamine (n-C14:1) + H2O -> sn-Glycero-3-phosphoethanolamine + H+ + tetradecenoate (n-C14:1)  (cytosol)
   Genes: SA21331_RS07620 or SA21331_RS09140
   MetaNetX MNXR94218

151. Lysophospholipase L2 (2-acylglycerophosphoethanolamine, n-C16:0), EC 3.1.1.5
   2-Acyl-sn-glycero-3-phosphoethanolamine (n-C16:0) + H2O -> sn-Glycero-3-phosphoethanolamine + H+ + Hexadecanoate (n-C16:0)  (cytosol)
   Genes: SA21331_RS09140 or SA21331_RS07620
   MetaNetX MNXR69370

152. Lysophospholipase L2 (2-acylglycerophosphoethanolamine, n-C16:1), EC 3.1.1.5
   2-Acyl-sn-glycero-3-phosphoethanolamine (n-C16:1) + H2O -> sn-Glycero-3-phosphoethanolamine + H+ + Hexadecenoate (n-C16:1)  (cytosol)
   Genes: SA21331_RS09140 or SA21331_RS07620
   MetaNetX MNXR94219

153. Lysophospholipase L2 (2-acylglycerophosphoethanolamine, n-C18:0), EC 3.1.1.5
   2-Acyl-sn-glycero-3-phosphoethanolamine (n-C18:0) + H2O -> sn-Glycero-3-phosphoethanolamine + H+ + octadecanoate (n-C18:0)  (cytosol)
   Genes: SA21331_RS09140 or SA21331_RS07620
   MetaNetX MNXR69371

154. Lysophospholipase L2 (2-acylglycerophosphoethanolamine, n-C18:1), EC 3.1.1.5
   2-Acyl-sn-glycero-3-phosphoethanolamine (n-C18:1) + H2O -> sn-Glycero-3-phosphoethanolamine + H+ + octadecenoate (n-C18:1)  (cytosol)
   Genes: SA21331_RS09140 or SA21331_RS07620
   MetaNetX MNXR94220

155. Lysophospholipase L2 (2-acylglycerophosphoglycerol, n-C12:0), EC 3.1.1.5
   2-Acyl-sn-glycero-3-phosphoglycerol (n-C12:0) + H2O -> laurate + Glycerophosphoglycerol + H+  (cytosol)
   Genes: SA21331_RS09140 or SA21331_RS07620
   MetaNetX MNXR94221

156. Lysophospholipase L2 (2-acylglycerophosphoglycerol, n-C14:0), EC 3.1.1.5
   2-Acyl-sn-glycero-3-phosphoglycerol (n-C14:0) + H2O -> Glycerophosphoglycerol + H+ + tetradecanoate (n-C14:0)  (cytosol)
   Genes: SA21331_RS07620 or SA21331_RS09140
   MetaNetX MNXR94222

157. Lysophospholipase L2 (2-acylglycerophosphoglycerol, n-C14:1), EC 3.1.1.5
   2-Acyl-sn-glycero-3-phosphoglycerol (n-C14:1) + H2O -> Glycerophosphoglycerol + H+ + tetradecenoate (n-C14:1)  (cytosol)
   Genes: SA21331_RS07620 or SA21331_RS09140
   MetaNetX MNXR94223

158. Lysophospholipase L2 (2-acylglycerophosphoglycerol, n-C16:0), EC 3.1.1.5
   2-Acyl-sn-glycero-3-phosphoglycerol (n-C16:0) + H2O -> Glycerophosphoglycerol + H+ + Hexadecanoate (n-C16:0)  (cytosol)
   Genes: SA21331_RS07620 or SA21331_RS09140
   MetaNetX MNXR94224

159. Lysophospholipase L2 (2-acylglycerophosphoglycerol, n-C16:1), EC 3.1.1.5
   2-Acyl-sn-glycero-3-phosphoglycerol (n-C16:1) + H2O -> Glycerophosphoglycerol + H+ + Hexadecenoate (n-C16:1)  (cytosol)
   Genes: SA21331_RS09140 or SA21331_RS07620
   MetaNetX MNXR94225

160. Lysophospholipase L2 (2-acylglycerophosphoglycerol, n-C18:0), EC 3.1.1.5
   2-Acyl-sn-glycero-3-phosphoglycerol (n-C18:0) + H2O -> Glycerophosphoglycerol + H+ + octadecanoate (n-C18:0)  (cytosol)
   Genes: SA21331_RS09140 or SA21331_RS07620
   MetaNetX MNXR94226

161. Lysophospholipase L2 (2-acylglycerophosphoglycerol, n-C18:1), EC 3.1.1.5
   2-Acyl-sn-glycero-3-phosphoglycerol (n-C18:1) + H2O -> Glycerophosphoglycerol + H+ + octadecenoate (n-C18:1)  (cytosol)
   Genes: SA21331_RS09140 or SA21331_RS07620
   MetaNetX MNXR94227

Subsystem: Glycerophospholipid metabolism